AGORA2 Bacillus mycoides BtB2 4: Vitamin B6 metabolism
Organism: Bacillus mycoides BtB2 4
8 reactions and 9 genes.

1. Erythrose 4-phosphate dehydrogenase (E4PD), EC 1.2.1.72
   D-Erythrose 4-phosphate + H2O + NAD+ ⇌ 4-Phospho-D-erythronate + 2 H+ + NADH  (cytosol)
   Genes: 1053197.3.5006.peg

2. Erythronate 4-phosphate (4per) dehydrogenase (PERD), EC 1.1.1.290
   4-Phospho-D-erythronate + NAD+ ⇌ H+ + NADH + 2-Oxo-3-hydroxy-4-phosphobutanoate  (cytosol)
   Genes: 1053197.3.3014_4.peg

3. O-Phospho-4-hydroxy-L-threonine:2-oxoglutarate aminotransferase (OHPBAT), EC 2.6.1.52
   L-glutamate + 2-Oxo-3-hydroxy-4-phosphobutanoate ⇌ 2-Oxoglutarate + O-Phospho-4-hydroxy-L-threonine  (cytosol)
   Genes: 1053197.3.3015.peg

4. 4-Hydroxy-L-threonine synthase (4HTHRS), EC 4.2.3.1
   H2O + O-Phospho-4-hydroxy-L-threonine → 4-Hydroxy-L-threonine + phosphate  (cytosol)
   Genes: Bacillus_mycoides_BtB2_4__.RAST.CDS.1808

5. pyridoxine 5-phosphate oxidase (anaerboic (PDX5PO2), EC 1.4.3.5
   NAD+ + Pyridoxine 5-phosphate → H+ + NADH + Pyridoxal 5-phosphate  (cytosol)

6. Pyridoxine biosynthesis glutamine amidotransferase (PLPS), EC 2.4.2.-
   Glyceraldehyde 3-phosphate + L-glutamine + D-ribulose 5-phosphate(2-) → L-glutamate + 3 H2O + H+ + phosphate + Pyridoxal 5-phosphate  (cytosol)
   Genes: Bacillus_mycoides_BtB2_4__.RAST.CDS.5845 or Bacillus_mycoides_BtB2_4__.RAST.CDS.5844

7. Pyridoxamine 5-Phosphate Oxidase (PYAM5POr), EC 1.4.3.5
   H2O + O2 + Pyridoxamine 5-phosphate → Hydrogen peroxide + Ammonium + Pyridoxal 5-phosphate  (cytosol)
   Genes: Bacillus_mycoides_BtB2_4__.RAST.CDS.4620

8. Pyridoxal Kinase (PYDXK), EC 2.7.1.35
   ATP + Pyridoxal → ADP + H+ + Pyridoxal 5-phosphate  (cytosol)
   Genes: 1053197.3.5289_12.peg or 1053197.3.589_12.peg